coumarins biosynthesis (engineered) in an organism or community that the file does not name
Subsystem of BF (cumbof/muODE), a genome-scale metabolic model of an organism or community that the file does not name. It holds 11 reactions and 4 genes.

reaction | equation | compartment | EC | gene rule | PMID
L-phenylalanine ammonia-lyase (trans-cinnamate-forming) | L-Phenylalanine -> NH3 + (E)-Cinnamate | cytosol | 4.3.1.23, 4.3.1.25 | CR626927_1_3893 | -
trans-Cinnamate:CoA ligase (AMP-forming) | ATP + CoA + (E)-Cinnamate -> H+ + AMP + PPi + Cinnamoyl-CoA | cytosol | 6.2.1.12 | CR626927_1_4218 | -
L-tyrosine ammonia-lyase (trans-p-hydroxycinnamate-forming) | L-Tyrosine -> NH3 + 4-Coumarate | cytosol | 4.3.1.23, 4.3.1.25 | CR626927_1_3893 | -
4-Coumarate:CoA ligase (AMP-forming) | ATP + CoA + 4-Coumarate -> H+ + AMP + PPi + 4-Coumaroyl-CoA | cytosol | 6.2.1.12 | CR626927_1_4218 | -
3,4-Dihydroxy-L-phenylalanine ammonia-lyase | L-Dopa -> NH3 + Caffeate | cytosol | 4.3.1.23, 4.3.1.25 | CR626927_1_3893 | -
Caffeate:CoA ligase (AMP-forming) | ATP + CoA + Caffeate -> H+ + AMP + PPi + Caffeoyl-CoA | cytosol | 6.2.1.12 | CR626927_1_4218 | -
S-Adenosyl-L-methionine:caffeoyl-CoA 3-O-methyltransferase | S-Adenosyl-L-methionine + Caffeoyl-CoA <-> H+ + S-Adenosyl-homocysteine + Feruloyl-CoA | cytosol | 2.1.1.104 | CR626927_1_4205 | -
S-adenosyl-L-methionine:caffeoyl-CoA 3-O-methyltransferase | S-Adenosyl-L-methionine + 5-Hydroxyferuloyl-CoA <-> 2 H+ + S-Adenosyl-homocysteine + Sinapoyl-CoA | cytosol | 2.1.1.104 | CR626927_1_4205 | -
Ferulate:CoA ligase (AMP-forming) | ATP + CoA + Ferulate -> H+ + AMP + PPi + Feruloyl-CoA | cytosol | 6.2.1.34 | CR626927_1_4193 or CR626927_1_4218 | -
Sinapate:CoA ligase (AMP-forming) | ATP + CoA + Sinapate -> H+ + AMP + PPi + Sinapoyl-CoA | cytosol | 6.2.1.12 | CR626927_1_4218 | -
4-coumarate:CoA ligase (AMP-forming) | ATP + CoA + 5-Hydroxyferulate -> AMP + PPi + 5-Hydroxyferuloyl-CoA | cytosol | 6.2.1.12 | CR626927_1_4218 | -

Genes: CR626927_1_3893, CR626927_1_4218, CR626927_1_4205, CR626927_1_4193